1283.980 (emmamglass/PATHGENN): Thiamine metabolism
Organism: Staphylococcus haemolyticus
10 reactions and 11 genes.
The model file names no subsystems; reactions are grouped by the subsystem or pathway that their identifiers have in BiGG, VMH, KEGG or MetaCyc, so a group may be only a fragment of its pathway.
Identifiers like sha:SH0565 are KEGG genes, often of other species, which seem to stand in for this genome's matching genes.

- (2R,5Z)-4-methyl-5-[2-(phosphonatooxy)ethylidene]-2,5-dihydro-1,3-thiazole-2-carboxylate => 2-(2-Carboxy-4-methylthiazol-5-yl)ethyl phosphate in the cytosol. 2-(2-carboxy-4-methylthiazol-5-yl)ethyl phosphate isomerase (EC 5.3.99.10), encoded by sha:SH0565.
- Glycine => Iminoglycine + 2 H+ in the cytosol. glycine oxidase (EC 1.4.3.19), encoded by sha:SH0564.
- Toxopyrimidine + 4-Methyl-5--2-hydroxyethyl-thiazole => H2O + Thiamin in the cytosol. Thiamin Hydrolase (EC 3.5.99.2), encoded by sha:SH0940.
- ATP + Thiamin <=> AMP + TPP + H+ in the cytosol. Thiamine Pyrophosphokinase (EC 2.7.6.2), encoded by sha:SH1692.
- H2O + TPP <=> Phosphate + H+ + Thiamine phosphate in the cytosol. Thiamin Diphosphate Phosphohydrolase (EC 3.6.1.15), encoded by psuu:Psuf_007680 or sha:SH1694.
- Thiamine phosphate + H2O => Thiamin + Phosphate + H+ in the cytosol. Rxnqt-4191.D (EC 3.1.3.-, 3.1.3.100, 3.1.3.2), encoded by llm:llmg_1854 or shh:ShL2_00309 or psuu:Psuf_007680 or sha:SH1694.
- H+ + 4-Methyl-5--2-phosphoethyl-thiazole + 4-Amino-2-methyl-5-diphosphomethylpyrimidine <=> PPi + Thiamine phosphate in the cytosol. Tmp-Ppase (EC 2.5.1.3), encoded by sha:SH0943.
- ATP + 4-Methyl-5--2-hydroxyethyl-thiazole <=> 4-Methyl-5--2-phosphoethyl-thiazole + ADP + H+ in the cytosol. Hydroxyethylthiazole Kinase (EC 2.7.1.50), encoded by sha:SH0942.
- ATP + Toxopyrimidine <=> ADP + H+ + 4-Amino-5-phosphomethyl-2-methylpyrimidine in the cytosol. Hydroxymethylpyrimidine Kinase (Phosphorylating) (EC 2.7.1.49), encoded by shh:ShL2_00832.
- 4-Amino-5-phosphomethyl-2-methylpyrimidine + ATP <=> 4-Amino-2-methyl-5-diphosphomethylpyrimidine + ADP in the cytosol. Hydroxymethylpyrimidine Phosphokinase (EC 2.7.4.7), encoded by shh:ShL2_00832.

Genes: sha:SH0565, llm:llmg_1854, shh:ShL2_00309, psuu:Psuf_007680, sha:SH1694, sha:SH0564, sha:SH0940, sha:SH1692, sha:SH0942, shh:ShL2_00832, sha:SH0943